Purine and Pyrimidine Biosynthesis in an organism or community that the file does not name
Subsystem of iCT646 (ModelSEED/ModelSEEDDatabase), a genome-scale metabolic model of an organism or community that the file does not name. It holds 54 reactions and 36 genes.

reaction | equation | compartment | EC | gene rule | PMID
adenylate cyclase | ATP -> Diphosphate + cAMP | cytoplasm | 4.6.1.1 | CTRG_05226 | -
3',5'-cyclic-nucleotide phosphodiesterase | H2O + cAMP -> H+ + AMP | cytoplasm | 3.1.4.17 | CTRG_04317 or CTRG_05520 | -
Adenosine monophosphate deaminase | H+ + H2O + AMP -> Ammonium + IMP | cytoplasm | 3.5.4.6 | CTRG_01184 | -
adenylosuccinate synthase | GTP + L-Aspartate + IMP -> 2 H+ + Phosphate + GDP + N6-(1,2-Dicarboxyethyl)-AMP | cytoplasm | 6.3.4.4 | CTRG_03394 | -
adenylsuccinate lyase | N6-(1,2-Dicarboxyethyl)-AMP <-> AMP + Fumarate | cytoplasm | 4.3.2.2 | CTRG_00627 | -
adenylosuccinate lyase | (S)-2-[5-Amino-1-(5-phospho-D-ribosyl)imidazole-4-carboxamido]succinate <-> Fumarate + 5-Amino-1-(5-Phospho-D-ribosyl)imidazole-4-carboxamide | cytoplasm | 4.3.2.2 | CTRG_00627 | -
phosphoribosylaminoimidazolecarboxamide formyltransferase | 5-Amino-1-(5-Phospho-D-ribosyl)imidazole-4-carboxamide + 10-Formyltetrahydrofolate <-> 5-Formamido-1-(5-phospho-D-ribosyl)imidazole-4-carboxamide + 5,6,7,8-Tetrahydrofolate | cytoplasm | 2.1.2.3 | CTRG_00373 | -
IMP cyclohydrolase | H2O + IMP <-> 5-Formamido-1-(5-phospho-D-ribosyl)imidazole-4-carboxamide | cytoplasm | 2.1.2.3 | CTRG_00373 | -
pyrophosphate phosphoribosyltransferase | Diphosphate + 5-Amino-1-(5-Phospho-D-ribosyl)imidazole-4-carboxamide <-> 5-Phospho-alpha-D-ribose 1-diphosphate + c04051 | cytoplasm | 2.4.2.7 | CTRG_01236 | -
glutamine phosphoribosyldiphosphate amidotransferase | H2O + L-Glutamine + 5-Phospho-alpha-D-ribose 1-diphosphate -> Diphosphate + L-Glutamate + 5-Phospho-beta-D-ribosylamine | cytoplasm | 2.4.2.14 | CTRG_03971 | -
phosphoribosylglycinamide synthase | ATP + Glycine + 5-Phospho-beta-D-ribosylamine <-> H+ + Phosphate + ADP + N1-(5-Phospho-D-ribosyl)glycinamide | cytoplasm | 6.3.4.13 | CTRG_03987 | -
phosphoribosylglycinamide formyltransferase, irreversible | 10-Formyltetrahydrofolate + N1-(5-Phospho-D-ribosyl)glycinamide -> H+ + 5,6,7,8-Tetrahydrofolate + N2-Formyl-N1-(5-phospho-D-ribosyl)glycinamide | cytoplasm | 2.1.2.2 | CTRG_01316 | -
phosphoribosylformylglycinamidine synthase | H2O + ATP + L-Glutamine + N2-Formyl-N1-(5-phospho-D-ribosyl)glycinamide -> H+ + Phosphate + L-Glutamate + ADP + 2-(Formamido)-N1-(5-phospho-D-ribosyl)acetamidine | cytoplasm | 6.3.5.3 | CTRG_00524 | -
phosphoribosylaminoimidazole synthase | ATP + 2-(Formamido)-N1-(5-phospho-D-ribosyl)acetamidine -> 2 H+ + Phosphate + ADP + 5-amino-1-(5-phospho-D-ribosyl)imidazole | cytoplasm | 6.3.3.1 | CTRG_03987 | -
phosphoribosylaminoimidazole carboxylase | CO2 + 5-amino-1-(5-phospho-D-ribosyl)imidazole <-> H+ + 5-amino-1-(5-phospho-D-ribosyl)imidazole-4-carboxylate | cytoplasm | 4.1.1.21 | CTRG_02291 | -
phosphoribosylaminoimidazolesuccinocarboxamide synthase | ATP + L-Aspartate + 5-amino-1-(5-phospho-D-ribosyl)imidazole-4-carboxylate <-> H+ + Phosphate + ADP + (S)-2-[5-Amino-1-(5-phospho-D-ribosyl)imidazole-4-carboxamido]succinate | cytoplasm | 6.3.2.6 | CTRG_02104 | -
orotate phosphoribosyltransferase | Diphosphate + Orotidine 5'-phosphate <-> 5-Phospho-alpha-D-ribose 1-diphosphate + Orotate | cytoplasm | 2.4.2.10 | CTRG_00927 | -
uracil phosphoribosyltransferase | 5-Phospho-alpha-D-ribose 1-diphosphate + Uracil -> Diphosphate + UMP | cytoplasm | 2.4.2.9 | CTRG_02689 | -
Fumarate dependent DHORD | Fumarate + (S)-Dihydroorotate -> Orotate + Succinate | cytoplasm | 1.3.98.1 | CTRG_03386 | -
IMP dehydrogenase | H2O + Nicotinamide adenine dinucleotide + IMP -> H+ + Nicotinamide adenine dinucleotide - reduced + Xanthosine 5'-phosphate | cytoplasm | 1.1.1.205 | CTRG_01783 | -
GMP synthase | H2O + ATP + L-Glutamine + Xanthosine 5'-phosphate -> 2 H+ + AMP + Diphosphate + L-Glutamate + GMP | cytoplasm | 6.3.5.2 | CTRG_03411 | -
guanylate kinase (GMP:ATP) | ATP + GMP <-> ADP + GDP | cytoplasm | 2.7.4.8 | CTRG_03195 | -
guanylate kinase (GMP:dATP) | Datp + GMP <-> GDP + dADP | cytoplasm | 2.7.4.8 | CTRG_03195 | -
Adenosine monophosphate deaminase, mitochondrial | H+ + H2O + AMP -> imp + Ammonium | mitochondrion | 3.5.4.6 | CTRG_01184 | -
aspartate carbamoyltransferase | L-Aspartate + Carbamoyl phosphate -> H+ + Phosphate + N-Carbamoyl-L-aspartate | cytoplasm | 2.1.3.2 | CTRG_03135 | -
dihydroorotase | H2O + (S)-Dihydroorotate <-> H+ + N-Carbamoyl-L-aspartate | cytoplasm | 2.1.3.2, 5.3.2.3 | CTRG_05343 | -
ATP adenylyltransferase | H+ + ATP + ADP -> Phosphate + P1,P4-Bis(5'-adenosyl) tetraphosphate | cytoplasm | 2.7.7.53 | CTRG_02120 | -
Ap4A hydrolase, reversible | H2O + P1,P4-Bis(5'-adenosyl) tetraphosphate <-> 2 H+ + 2 ADP | cytoplasm | 3.6.1.29 | CTRG_02225 | -
Cytosine deaminase | H+ + H2O + Cytosine -> Ammonium + Uracil | cytoplasm | 3.5.4.1 | CTRG_02927 | -
deoxyuridine phosphorylase | Phosphate + Deoxyuridine <-> Uracil + 2-Deoxy-D-ribose 1-phosphate | cytoplasm | 2.4.2.1 | CTRG_02598 | -
CTP synthase (NH3) | Ammonium + ATP + UTP -> 2 H+ + Phosphate + ADP + CTP | cytoplasm | 6.3.4.2 | CTRG_06024 | -
CTP synthase (glutamine) | H2O + ATP + L-Glutamine + UTP -> 2 H+ + Phosphate + L-Glutamate + ADP + CTP | cytoplasm | 6.3.4.2 | CTRG_06024 | -
dCMP deaminase | H+ + H2O + dCMP <-> Ammonium + dUMP | cytoplasm | 3.5.4.12 | CTRG_03707 | -
thymidylate synthase | dUMP + 5,10-Methylenetetrahydrofolate -> 7,8-Dihydrofolate + dTMP | cytoplasm | 2.1.1.45 | CTRG_01661 | -
deoxyguanylate kinase (dGMP:ATP) | ATP + dGMP <-> ADP + dGDP | cytoplasm | 2.7.4.8 | CTRG_03195 | -
dihydoorotic acid (ubiquinone-6), irreversible | Ubiquinone-6 [mitochondrion] + (S)-Dihydroorotate [cytoplasm] -> Ubiquinol-6 [mitochondrion] + Orotate [cytoplasm] | several | 1.3.98.1 | CTRG_03386 | -
dihydoorotic acid dehydrogenase (irreversible) | O2 + (S)-Dihydroorotate -> Hydrogen peroxide + Orotate | cytoplasm | 1.3.98.1 | CTRG_03386 | -
deoxycytidine aminohydrolase | H+ + H2O + Deoxycytidine -> Ammonium + Deoxyuridine | cytoplasm | 3.5.4.5 | - | -
deoxyuridine kinase (ATP:Deoxyuridine) | ATP + Deoxyuridine -> H+ + ADP + dUMP | cytoplasm | 2.7.1.21 | - | -
dUTP diphosphatase | H2O + dUTP -> H+ + Diphosphate + dUMP | cytoplasm | 3.6.1.23 | CTRG_04434 | -
orotidine-5'-phosphate decarboxylase | H+ + Orotidine 5'-phosphate -> CO2 + UMP | cytoplasm | 4.1.1.23 | CTRG_02175 | -
3',5'-cyclic-nucleotide phosphodiesterase | H2O + 3',5'-Cyclic dAMP -> H+ + dAMP | cytoplasm | 3.1.4.17 | CTRG_05520 | -
3',5'-cyclic-nucleotide phosphodiesterase | H2O + 3',5'-Cyclic IMP -> H+ + IMP | cytoplasm | 3.1.4.17 | CTRG_05520 | -
3',5'-cyclic-nucleotide phosphodiesterase | H2O + 3',5'-Cyclic GMP -> H+ + GMP | cytoplasm | 3.1.4.17 | CTRG_05520 | -
3',5'-cyclic-nucleotide phosphodiesterase | H2O + 3',5'-Cyclic CMP -> H+ + CMP | cytoplasm | 3.1.4.17 | CTRG_05520 | -
thymidine kinase (ATP:thymidine) | ATP + Thymidine -> H+ + ADP + dTMP | cytoplasm | 2.7.1.21 | - | -
thioredoxin reductase (NADPH) | H+ + Nicotinamide adenine dinucleotide phosphate - reduced + Oxidized thioredoxin -> Nicotinamide adenine dinucleotide phosphate + Reduced thioredoxin | cytoplasm | 1.8.1.9 | CTRG_05987 | -
thioredoxin reductase (NADPH) | H+ + Nicotinamide adenine dinucleotide phosphate - reduced + Oxidized thioredoxin -> Nicotinamide adenine dinucleotide phosphate + Reduced thioredoxin | mitochondrion | 1.8.1.9 | CTRG_05987 | -
Urate:oxygen oxidoreductase | H2O + O2 + Urate -> 5-Hydroxyisourate + Hydrogen peroxide | cytoplasm | 1.7.3.3 | CTRG_01093 | -
5-hydroxyisourate amidohydrolase | H2O + 5-Hydroxyisourate -> 5-Hydroxy-2-oxo-4-ureido-2,5-dihydro-1H-imidazole-5-carboxylate | cytoplasm | 3.5.2.17 | CTRG_01840 | -
2-oxo-4-hydroxy-4-carboxy-5-ureidoimidazoline decarboxylase | 5-Hydroxy-2-oxo-4-ureido-2,5-dihydro-1H-imidazole-5-carboxylate -> CO2 + Allantoin | cytoplasm | - | - | -
Uridine hydrolase | H2O + Uridine -> Uracil + D-Ribose | cytoplasm | 3.2.2.8 | CTRG_01682 | -
uridine kinase (ATP:Uridine) | ATP + Uridine -> H+ + ADP + UMP | cytoplasm | 2.7.1.48 | CTRG_02324 | -
uridine kinase (GTP:Uridine) | GTP + Uridine -> H+ + GDP + UMP | cytoplasm | 2.7.1.48 | CTRG_02324 | -

Genes: CTRG_01840, CTRG_05226, CTRG_00627, CTRG_03394, CTRG_00373, CTRG_02291, CTRG_01184, CTRG_02225, CTRG_03135, CTRG_02120, CTRG_02927, CTRG_06024, CTRG_03707, CTRG_03195, CTRG_03386, CTRG_05343, CTRG_02598, CTRG_04434, CTRG_01316, CTRG_03971, CTRG_03411, CTRG_01783, CTRG_02175, CTRG_00927, CTRG_04317, CTRG_05520, CTRG_01236, CTRG_03987, CTRG_02104, CTRG_00524, CTRG_01661, CTRG_05987, CTRG_01093, CTRG_02689, CTRG_01682, CTRG_02324